Glycolysis / Gluconeogenesis in Homo sapiens
Subsystem of blankName (saracardoso/Metabolic_Models), a genome-scale metabolic model of Homo sapiens. It holds 40 reactions and 81 genes.

- ethanol + NAD+ -> acetaldehyde + H+ + NADH in the cytosol. MAR03905 (EC 1.1.1.1, 1.1.1.71), encoded by ADHFE1 or ADH6 or PTGR3 or ADH1A or ADH7 or ADH1B or ADH5 or ADH4 or ADH1C. PMID 10868354, 12491384, 12818203, 14674758, 15289102, 15299346, 15327949, 15682493, 15713978. Closed in the default model.
- acetaldehyde + H2O + NADP+ -> acetate + 2 H+ + NADPH in the cytosol. MAR04283 (EC 1.2.1.5), encoded by ALDH3B1 or ALDH3A1 or ALDH3B2 or ALDH1A3. PMID 16411662, 2060039, 7779080, 8155713, 8605195, 9228057. Closed in the default model.
- acetate + ATP + CoA -> acetyl-CoA + AMP + PPi in the cytosol. MAR04097 (EC 6.2.1.1), encoded by ACSS2. PMID 10843999, 11150295, 2884217, 4737256, 5995. Closed in the default model.
- acetate + ATP + H+ -> acetyl adenylate + PPi in the cytosol. MAR04133 (EC 6.2.1.1), encoded by ACSS2. PMID 10843999, 14086739, 238571, 2901103. Closed in the default model.
- acetyl adenylate + CoA -> acetyl-CoA + AMP + H+ in the cytosol. MAR04108 (EC 6.2.1.1), encoded by ACSS2. PMID 10843999, 14086739, 238571, 2901103. Closed in the default model.
- ethanol + NADP+ -> acetaldehyde + H+ + NADPH in the cytosol. MAR03907 (EC 1.1.1.2), encoded by AKR1A1.
- CoA + NAD+ + pyruvate -> acetyl-CoA + CO2 + NADH in the mitochondria. MAR04137 (EC 1.2.4.1, 2.3.1.12, 1.8.1.4, 1.2.1.51), encoded by DLD and PDHX and (PDHA1 or PDHA2) and DLAT and PDHB. PMID 11079566, 2643922, 8548923, 2249846.
- H+ + NADH + pyruvate <-> L-lactate + NAD+ in the peroxisome. MAR04281 (EC 1.1.1.27), encoded by LDHB or LDHA or UEVLD or LDHC or LDHAL6A or LDHAL6B. PMID 12042361, 17045662, 7449128, 9927705.
- acetaldehyde + H2O + NAD+ -> acetate + 2 H+ + NADH in the mitochondria. MAR08357 (EC 1.2.1.3), encoded by ALDH3A2 or ALDH2 or ALDH1B1 or ALDH9A1 or ALDH7A1. Closed in the default model.
- acetate + ATP + CoA -> acetyl-CoA + AMP + PPi in the mitochondria. MAR04099 (EC 6.2.1.1), encoded by ACSS3 or ACSS1. PMID 10843999, 11150295, 2884217, 4737256, 5995. Closed in the default model.
- H2O + methylglyoxal + NADP+ -> 2 H+ + NADPH + pyruvate in the cytosol. MAR04360 (EC 1.2.1.49), encoded by PTGR3. PMID 20958, 4383524, 4391087, 6014, 7107625, 7107626, 7144586, 7763257, 7993370. Closed in the default model.
- H+ + NADH + pyruvate -> L-lactate + NAD+ in the cytosol. MAR04388 (EC 1.1.1.27), encoded by LDHB or LDHA or UEVLD or LDHC or LDHAL6A or LDHAL6B. PMID 12042361, 17045662, 7449128, 9927705. Closed in the default model.
- 2-phospho-D-glycerate <-> H2O + PEP in the cytosol. MAR04363 (EC 4.2.1.11), encoded by ENO1 or ENO3 or ENO2. PMID 3536714, 7357031.
- ADP + H+ + PEP -> ATP + pyruvate in the cytosol. MAR04358 (EC 2.7.1.40), encoded by PKM or TMEM54 or PKLR or HCN3. PMID 1009117, 7154942. Closed in the default model.
- 2-phospho-D-glycerate <-> 3-phospho-D-glycerate in the cytosol. MAR04365 (EC 5.4.2.11), encoded by PGAM2 or PGAM1 or BPGM or PGAM4. PMID 2840859, 6322090, 9688259.
- 1,3-bisphospho-D-glycerate + ADP <-> 3-phospho-D-glycerate + ATP in the cytosol. MAR04368 (EC 2.7.2.3), encoded by CRISP3 or PGK1 or MIA3 or PGK2. PMID 367367, 4203909.
- 1,3-bisphospho-D-glycerate + H2O -> 3-phospho-D-glycerate + H+ + Pi in the cytosol. MAR04370 (EC 3.6.1.7), encoded by ACYP1 or ACYP2.
- 1,3-bisphospho-D-glycerate -> 2,3-bisphospho-D-glycerate + H+ in the cytosol. MAR04371 (EC 5.4.2.1, 5.4.2.4), encoded by PGAM2 or PGAM1 or BPGM or PGAM4.
- 2,3-bisphospho-D-glycerate + H2O -> 3-phospho-D-glycerate + Pi in the cytosol. MAR04372 (EC 3.1.3.13), encoded by BPGM.
- 1,3-bisphospho-D-glycerate + H+ + NADH <-> GAP + NAD+ + Pi in the cytosol. MAR04373 (EC 1.2.1.12), encoded by GAPDHS or GAPDH. PMID 12027953, 14993695, 3370218, 7144574.
- DHAP + GAP -> fructose-1,6-bisphosphate in the cytosol. MAR04375 (EC 4.1.2.13), encoded by ALDOC or ALDOB or ALDOA or LOC112694756. PMID 10641038, 10797566, 12417303, 12676688, 1392515, 2752067. Closed in the default model.
- fructose-1,6-bisphosphate + H2O -> fructose-6-phosphate + Pi in the cytosol. MAR04377 (EC 3.1.3.11), encoded by FBP2 or FBP1. PMID 15295071, 214743, 3032541. Closed in the default model.
- ATP + fructose-6-phosphate -> ADP + fructose-1,6-bisphosphate + H+ in the cytosol. MAR04379 (EC 2.7.1.11), encoded by PFKP or PFKL or PFKM. PMID 12049998, 5667967. Closed in the default model.
- fructose-6-phosphate + UTP -> fructose-1,6-bisphosphate + H+ + UDP in the cytosol. MAR04301 (EC 2.7.1.11), encoded by PFKP or PFKL or PFKM or CFAP410. PMID 11945275, 4276999. Closed in the default model.
- fructose-6-phosphate <-> glucose-6-phosphate in the cytosol. MAR04381 (EC 5.3.1.9), encoded by GPI. PMID 2272676, 2843500.
- beta-D-glucose-6-phosphate <-> glucose-6-phosphate in the cytosol. MAR07748 (EC 5.3.1.9), encoded by GPI.
- beta-D-glucose-6-phosphate <-> fructose-6-phosphate in the cytosol. MAR07749 (EC 5.3.1.9), encoded by GPI.
- DHAP <-> GAP in the cytosol. MAR04391 (EC 5.3.1.1), encoded by TPI1. PMID 1168838, 15262334, 15522269, 1959537, 2339591.
- glucose-1-phosphate -> glucose-6-phosphate in the cytosol. MAR04396 (EC 5.4.2.2, 5.4.2.5, 5.4.2.6, 5.2.2.2), encoded by PGM1 or PGM5 or PGM2. PMID 600270. Closed in the default model.
- glucose-6-phosphate + H2O -> glucose + Pi in the endoplasmic reticulum. MAR04521 (EC 3.1.3.9), encoded by G6PC1 or G6PC3 or G6PC2. PMID 12101013, 12485600, 1662952, 6291517, 6321405, 6935637. Closed in the default model.
- H+ + lipoamide + pyruvate -> CO2 + S-acetyldihydrolipoamide in the mitochondria. MAR06410 (EC 1.2.4.1), encoded by (PDHA1 and PDHB) or (PDHA2 and PDHB). PMID 18032470, 2323578, 2748588.
- CoA + S-acetyldihydrolipoamide -> acetyl-CoA + dihydrolipoamide in the mitochondria. MAR06412 (EC 2.3.1.12), encoded by (DLD and PDHA1 and DLAT and PDHB) or (DLD and DLAT and PDHA2 and PDHB). PMID 12108679, 14741190.
- beta-D-glucose <-> glucose in the cytosol. MAR07745 (EC 5.1.3.3), encoded by GALM.
- ATP + glucose -> ADP + glucose-6-phosphate + H+ in the cytosol. MAR04394 (EC 2.7.1.1, 2.7.1.2, 2.7.1.147), encoded by GCK or HKDC1 or HK1 or ADPGK or HK2 or HK3. PMID 16906315, 7061426, 7150652, 8717435. Closed in the default model.
- ATP + beta-D-glucose -> ADP + beta-D-glucose-6-phosphate + H+ in the cytosol. MAR07746 (EC 2.7.1.1, 2.7.1.2), encoded by GCK or HKDC1 or HK1 or HK2 or HK3. Closed in the default model.
- ADP + beta-D-glucose -> AMP + beta-D-glucose-6-phosphate + H+ in the cytosol. MAR07747 (EC 2.7.1.147), encoded by ADPGK.
- ethanol + H2O2 -> acetaldehyde + 2 H2O in the peroxisome. MAR08360 (EC 1.11.1.6), encoded by CAT.
- ethanol + H+ + NADPH + O2 -> acetaldehyde + 2 H2O + NADP+ in the cytosol. MAR08757, encoded by CYP2E1. Closed in the default model.
- FAD [mitochondria] + sn-glycerol-3-phosphate [cytosol] -> DHAP [cytosol] + FADH2 [mitochondria]. Glycerol-3-Phosphate Dehydrogenase (FAD), Mitochondrial (EC 1.1.99.5), encoded by GPD2. PMID 11385633, 8549872.
- DHAP + erythrose-4-phosphate -> sedoheptulose-1,7-bisphosphate in the cytosol. MAR04355 (EC 4.1.2.13), encoded by ALDOC or ALDOB or ALDOA or LOC112694756. PMID 10214945, 2198022, 4052378, 4084320, 6952783. Closed in the default model.